One subsystem of model_1 (rafaefarrukh/BSc_Thesis), a genome-scale metabolic model of an organism or community that the file does not name: 4 reactions and 2 genes.
The model file names no subsystems; reactions are grouped by the subsystem or pathway that their identifiers have in BiGG, VMH, KEGG or MetaCyc, so a group may be only a fragment of its pathway.

1. Benzoylsuccinyl-CoA thiolase
   CoA + 4 H+ + O-Succinylbenzoyl-CoA <-> Benzoyl-CoA + Succinyl-CoA  (cytosol)
   MetaNetX MNXR96324

2. Succinyl:benzoate CoA transferase
   Benzoate + 4 H+ + Succinyl-CoA <-> Benzoyl-CoA + Succinate  (cytosol)
   Genes: BHNFPM_00799
   MetaNetX MNXR104614

3. Benzaldehyde dehydrogenase, EC 1.2.1.28, 1.2.1.29
   Benzaldehyde + H2O + NAD+ <-> Benzoate + 2 H+ + NADH  (cytosol)
   Genes: BHNFPM_01082
   Rhea 11840, 11841; KEGG R01419, R01486; MetaNetX MNXR96365

4. 4-hydroxybenzaldehyde dehydrogenase, EC 1.2.1.28, 1.2.1.64
   4-Hydroxybenzaldehyde + H2O + NAD+ <-> 4-Hydroxybenzoate + 2 H+ + NADH  (cytosol)
   Genes: BHNFPM_01082
   Rhea 20305, 20306; KEGG R01293; MetaNetX MNXR105209

Subsystem: Aromatic Compound degradation